One subsystem of AGORA2 Enterococcus faecium VRE 110, a genome-scale metabolic model of Enterococcus faecium VRE 110, version 2.01: 112 reactions and 21 genes.

reaction | equation | compartment | EC | gene rule | PMID
14-methyl-hexa-decanoyl-ACP[acyl-carrier-protein] transferase | 14-methyl-hexa-decanoyl-ACP + Coenzyme A ⇌ acyl carrier protein + fa12coa,Anteiso-C17:0 CoA Anteisoheptadecanoyl-CoA | cytosol | 2.3.1.180 | SM7_RS09275 or SM7_RS08170 | -
2-methylbutanoyl-CoA[acyl-carrier-protein] transferase | 2-methylbutanoyl-CoA(4-) + acyl carrier protein ⇌ 2-methylbutanoyl-ACP,2-methylbutyryl-ACP + Coenzyme A | cytosol | 2.3.1.180 | SM7_RS09275 or SM7_RS08170 | -
12-methyl-tetra-decanoyl-ACP[acyl-carrier-protein] transferase | 12-methyl-tetra-decanoyl-ACP + Coenzyme A ⇌ acyl carrier protein + fa4coa,Anteiso-C15:0 CoA Anteisopentadecanoyl-CoA | cytosol | 2.3.1.180 | SM7_RS08170 or SM7_RS09275 | -
2-methylpropionyl-CoA[acyl-carrier-protein] transferase | acyl carrier protein + isobutyryl-CoA(4-) ⇌ 2-methylpropionyl-ACP,isobutyryl-ACP + Coenzyme A | cytosol | 2.3.1.180 | SM7_RS09275 or SM7_RS08170 | -
14-methyl-pentadecanoyl-ACP[acyl-carrier-protein] transferase | 14-methyl-pentadecanoyl-ACP + Coenzyme A ⇌ acyl carrier protein + fa6coa,Iso-C16:0 CoA Isohexadecanoyl-CoA | cytosol | 2.3.1.180 | SM7_RS08170 or SM7_RS09275 | -
15-methyl-hexa-decanoyl-ACP[acyl-carrier-protein] transferase | 15-methyl-hexa-decanoyl-ACP + Coenzyme A ⇌ acyl carrier protein + fa11coa, Iso-C17:0 CoA Isoheptadecanoyl-CoA | cytosol | 2.3.1.180 | SM7_RS09275 or SM7_RS08170 | -
13-methyl-tetra-decanoyl-ACP[acyl-carrier-protein] transferase | 13-methyl-tetra-decanoyl-ACP + Coenzyme A ⇌ acyl carrier protein + fa3coa,Iso-C15:0 CoA Isopentadecanoyl-CoA | cytosol | 2.3.1.180 | SM7_RS09275 or SM7_RS08170 | -
12-methyl-tridecanoyl-ACP[acyl-carrier-protein] transferase | 12-methyl-tridecanoyl-ACP + Coenzyme A ⇌ acyl carrier protein + fa1coa,Iso-C14:0 CoA Isotetradecanoyl-CoA | cytosol | 2.3.1.180 | SM7_RS08170 or SM7_RS09275 | -
3-methylbutanoyl-CoA[acyl-carrier-protein] transferase | acyl carrier protein + Isovaleryl-CoA ⇌ 3-methylbutanoyl-ACP,isovaleryl-ACP + Coenzyme A | cytosol | 2.3.1.180 | SM7_RS09275 or SM7_RS08170 | -
hexadecanoyl-ACP[acyl-carrier-protein] transferase | Coenzyme A + Palmitoyl-ACP (n-C16:0ACP) ⇌ acyl carrier protein + Palmitoyl-CoA (n-C16:0CoA) | cytosol | 2.3.1.180 | SM7_RS09275 or SM7_RS08170 | -
stearyl-ACP[acyl-carrier-protein] transferase | Coenzyme A + Octadecanoyl-ACP (n-C18:0ACP) ⇌ acyl carrier protein + Stearoyl-CoA (n-C18:0CoA) | cytosol | 2.3.1.180 | SM7_RS08170 or SM7_RS09275 | -
tetradecanoyl-ACP[acyl-carrier-protein] transferase | Coenzyme A + Myristoyl-ACP (n-C14:0ACP) ⇌ acyl carrier protein + Tetradecanoyl-CoA (n-C14:0CoA) | cytosol | 2.3.1.180 | SM7_RS09275 or SM7_RS08170 | -
myristoyl-1-acylglycerol-3-phosphate O-acyltransferase | 1-tetradecanoyl-sn-glycerol 3-phosphate + Tetradecanoyl-CoA (n-C14:0CoA) → Coenzyme A + 1,2-ditetradecanoyl-sn-glycerol 3-phosphate | cytosol | 2.3.1.51 | SM7_RS04420 | -
CDP-diacylglycerol synthetase (n-C14:0) | CTP + proton + 1,2-ditetradecanoyl-sn-glycerol 3-phosphate → CDP-1,2-ditetradecanoylglycerol + Diphosphate | cytosol | 2.7.7.41 | SM7_RS14850 | -
Phosphatidylglycerol synthase (n-C14:0) | CDP-1,2-ditetradecanoylglycerol + Glycerol 3-phosphate → CMP + proton + Phosphatidylglycerophosphate (ditetradecanoyl, n-C14:0) | cytosol | 2.7.8.5 | SM7_RS09100 or SM7_RS11805 | -
stearoyl-1-acylglycerol-3-phosphate O-acyltransferase | 1-octadecanoyl-sn-glycerol 3-phosphate + Stearoyl-CoA (n-C18:0CoA) → Coenzyme A + 1,2-dioctadecanoyl-sn-glycerol 3-phosphate | cytosol | 2.3.1.51 | SM7_RS04420 | -
CDP-diacylglycerol synthetase (n-C18:0) | CTP + proton + 1,2-dioctadecanoyl-sn-glycerol 3-phosphate → CDP-1,2-dioctadecanoylglycerol + Diphosphate | cytosol | 2.7.7.41 | SM7_RS14850 | -
Phosphatidylglycerol synthase (n-C18:0) | CDP-1,2-dioctadecanoylglycerol + Glycerol 3-phosphate → CMP + proton + Phosphatidylglycerophosphate (dioctadecanoyl, n-C18:0) | cytosol | 2.7.8.5 | SM7_RS11805 or SM7_RS09100 | -
phosphatidylglycerol phosphate phosphatase (n-C18:0) | Water + Phosphatidylglycerophosphate (dioctadecanoyl, n-C18:0) → Phosphatidylglycerol (dioctadecanoyl, n-C18:0) + hydrogenphosphate | cytosol | 3.1.3.27 | - | -
stearoyl-cardiolipin synthase | 2 Phosphatidylglycerol (dioctadecanoyl, n-C18:0) ⇌ cardiolipin (tetraoctadecanoyl, n-C18:0) + Glycerol | cytosol | 2.7.8.- | SM7_RS17820 or SM7_RS13640 | -
myristoyl-cardiolipin synthase | 2 Phosphatidylglycerol (ditetradecanoyl, n-C14:0) ⇌ cardiolipin (tetratetradecanoyl, n-C14:0) + Glycerol | cytosol | 2.7.8.- | SM7_RS13640 or SM7_RS17820 | -
palmitoyl-cardiolipin synthase | 2 Phosphatidylglycerol (dihexadecanoyl, n-C16:0) ⇌ cardiolipin (tetrahexadecanoyl, n-C16:0) + Glycerol | cytosol | 2.7.8.- | SM7_RS17820 or SM7_RS13640 | -
anteisopentadecanoyl-cardiolipin synthase | 2 Phosphatidylglycerol (12-methyl-tetradecanoyl, anteiso-C15) ⇌ cardiolipin (12-methyl-tetradecanoyl, anteiso-C15) + Glycerol | cytosol | 2.7.8.- | SM7_RS17820 or SM7_RS13640 | -
anteisoheptadecanoyl-cardiolipin synthase | 2 Phosphatidylglycerol (14-methyl-hexadecanoyl, anteiso-C17) ⇌ cardiolipin (14-methyl-hexadecanoyl, anteiso-C17) + Glycerol | cytosol | 2.7.8.- | SM7_RS13640 or SM7_RS17820 | -
isotetradecanoyl-cardiolipin synthase | 2 Phosphatidylglycerol (12-methyltridecanoyl, iso-C14) ⇌ cardiolipin (12-methyl-tridecanoyl, iso-C14) + Glycerol | cytosol | 2.7.8.- | SM7_RS13640 or SM7_RS17820 | -
isopentadecanoyl-cardiolipin synthase | 2 Phosphatidylglycerol (13-methyltetradecanoyl, iso-C15) ⇌ cardiolipin (13-methyl-tetradecanoyl, iso-C15) + Glycerol | cytosol | 2.7.8.- | SM7_RS17820 or SM7_RS13640 | -
isohexadecanoyl-cardiolipin synthase | 2 Phosphatidylglycerol (14-methylpentadecanoyl, iso-C16) ⇌ cardiolipin (14-methyl-pentadecanoyl, iso-C16) + Glycerol | cytosol | 2.7.8.- | SM7_RS13640 or SM7_RS17820 | -
isoheptadecanoyl-cardiolipin synthase | 2 Phosphatidylglycerol (15-methyl-hexadecanoyl, iso-C17) ⇌ cardiolipin (15-methyl-hexadecanoyl, iso-C17) + Glycerol | cytosol | 2.7.8.- | SM7_RS13640 or SM7_RS17820 | -
Glycerol dehydrogenase | Glycerol + Nicotinamide adenine dinucleotide → glycerone + proton + Nicotinamide adenine dinucleotide - reduced | cytosol | 1.1.1.6 | SM7_RS15665 or SM7_RS15670 or SM7_RS07430 | -
Glycerol Kinase | ATP + Glycerol → ADP + Glycerol 3-phosphate + proton | cytosol | 2.7.1.30 | SM7_RS09120 | -
glycerol-3-phosphate acyltransferase (C12:0) | Dodecanoyl-ACP (n-C12:0ACP) + Glycerol 3-phosphate → 1-acyl-sn-glycerol 3-phosphate(2-) + acyl carrier protein | cytosol | 2.3.1.15 | SM7_RS10275 and SM7_RS17460 | -
1-tetradecanoyl-sn-glycerol 3-phosphate O-acyltransferase (n-C12:0) | 1-acyl-sn-glycerol 3-phosphate(2-) + Dodecanoyl-ACP (n-C12:0ACP) → acyl carrier protein + 1,2-didodecanoyl-sn-glycerol 3-phosphate | cytosol | 2.3.1.51 | SM7_RS04420 | -
CDP-diacylglycerol synthetase (n-C12:0) | CTP + proton + 1,2-didodecanoyl-sn-glycerol 3-phosphate → CDP-1,2-didodecanoylglycerol + Diphosphate | cytosol | 2.7.7.41 | SM7_RS14850 | -
Phosphatidylglycerol synthase (n-C12:0) | CDP-1,2-didodecanoylglycerol + Glycerol 3-phosphate → CMP + proton + Phosphatidylglycerophosphate (didodecanoyl, n-C12:0) | cytosol | 2.7.8.5 | SM7_RS11805 or SM7_RS09100 | -
glycerol-3-phosphate acyltransferase (C14:0) | Glycerol 3-phosphate + Myristoyl-ACP (n-C14:0ACP) → 1-tetradecanoyl-sn-glycerol 3-phosphate + acyl carrier protein | cytosol | 2.3.1.15 | SM7_RS10275 and SM7_RS17460 | -
1-tetradecanoyl-sn-glycerol 3-phosphate O-acyltransferase (n-C14:0) | 1-tetradecanoyl-sn-glycerol 3-phosphate + Myristoyl-ACP (n-C14:0ACP) → acyl carrier protein + 1,2-ditetradecanoyl-sn-glycerol 3-phosphate | cytosol | 2.3.1.51 | SM7_RS04420 | -
glycerol-3-phosphate acyltransferase (C14:1) | Glycerol 3-phosphate + cis-tetradec-7-enoyl-[acyl-carrier protein] (n-C14:1) → 1-tetradec-7-enoyl-sn-glycerol 3-phosphate + acyl carrier protein | cytosol | 2.3.1.15 | SM7_RS10275 and SM7_RS17460 | -
1-tetradec-7-enoyl-sn-glycerol 3-phosphate O-acyltransferase (n-C14:1) | 1-tetradec-7-enoyl-sn-glycerol 3-phosphate + cis-tetradec-7-enoyl-[acyl-carrier protein] (n-C14:1) → acyl carrier protein + 1,2-ditetradec-7-enoyl-sn-glycerol 3-phosphate | cytosol | 2.3.1.51 | SM7_RS04420 | -
CDP-diacylglycerol synthetase (n-C14:1) | CTP + proton + 1,2-ditetradec-7-enoyl-sn-glycerol 3-phosphate → CDP-1,2-ditetradec-7-enoylglycerol + Diphosphate | cytosol | 2.7.7.41 | SM7_RS14850 | -
Phosphatidylglycerol synthase (n-C14:1) | CDP-1,2-ditetradec-7-enoylglycerol + Glycerol 3-phosphate → CMP + proton + Phosphatidylglycerophosphate (ditetradec-7-enoyl, n-C14:1) | cytosol | 2.7.8.5 | SM7_RS11805 or SM7_RS09100 | -
glycerol-3-phosphate acyltransferase (C16:0) | Glycerol 3-phosphate + Palmitoyl-ACP (n-C16:0ACP) → 1-hexadecanoyl-sn-glycerol 3-phosphate + acyl carrier protein | cytosol | 2.3.1.15 | SM7_RS10275 and SM7_RS17460 | -
palmitoyl-1-acylglycerol-3-phosphate O-acyltransferase | 1-hexadecanoyl-sn-glycerol 3-phosphate + Palmitoyl-CoA (n-C16:0CoA) → Coenzyme A + 1,2-dihexadecanoyl-sn-glycerol 3-phosphate | cytosol | 2.3.1.51 | SM7_RS04420 | -
CDP-diacylglycerol synthetase (n-C16:0) | CTP + proton + 1,2-dihexadecanoyl-sn-glycerol 3-phosphate → CDP-1,2-dihexadecanoylglycerol + Diphosphate | cytosol | 2.7.7.41 | SM7_RS14850 | -
Phosphatidylglycerol synthase (n-C16:0) | CDP-1,2-dihexadecanoylglycerol + Glycerol 3-phosphate → CMP + proton + Phosphatidylglycerophosphate (dihexadecanoyl, n-C16:0) | cytosol | 2.7.8.5 | SM7_RS11805 or SM7_RS09100 | -
1-hexadecanoyl-sn-glycerol 3-phosphate O-acyltransferase (n-C16:0) | 1-hexadecanoyl-sn-glycerol 3-phosphate + Palmitoyl-ACP (n-C16:0ACP) → acyl carrier protein + 1,2-dihexadecanoyl-sn-glycerol 3-phosphate | cytosol | 2.3.1.51 | SM7_RS04420 | -
glycerol-3-phosphate acyltransferase (C16:1) | Glycerol 3-phosphate + cis-hexadec-9-enoyl-[acyl-carrier protein] (n-C16:1) → 1-hexadec-9-enoyl-sn-glycerol 3-phosphate + acyl carrier protein | cytosol | 2.3.1.15 | SM7_RS17460 and SM7_RS10275 | -
1-hexadec-7-enoyl-sn-glycerol 3-phosphate O-acyltransferase (n-C16:1) | 1-hexadec-9-enoyl-sn-glycerol 3-phosphate + cis-hexadec-9-enoyl-[acyl-carrier protein] (n-C16:1) → acyl carrier protein + 1,2-dihexadec-9-enoyl-sn-glycerol 3-phosphate | cytosol | 2.3.1.51 | SM7_RS04420 | -
CDP-diacylglycerol synthetase (n-C16:1) | CTP + proton + 1,2-dihexadec-9-enoyl-sn-glycerol 3-phosphate → CDP-1,2-dihexadec-9-enoylglycerol + Diphosphate | cytosol | 2.7.7.41 | SM7_RS14850 | -
Phosphatidylglycerol synthase (n-C16:1) | CDP-1,2-dihexadec-9-enoylglycerol + Glycerol 3-phosphate → CMP + proton + Phosphatidylglycerophosphate (dihexadec-9-enoyl, n-C16:1) | cytosol | 2.7.8.5 | SM7_RS09100 or SM7_RS11805 | -
glycerol-3-phosphate acyltransferase (C18:0) | Glycerol 3-phosphate + Octadecanoyl-ACP (n-C18:0ACP) → 1-octadecanoyl-sn-glycerol 3-phosphate + acyl carrier protein | cytosol | 2.3.1.15 | SM7_RS10275 and SM7_RS17460 | -
1-octadecanoyl-sn-glycerol 3-phosphate O-acyltransferase (n-C18:0) | 1-octadecanoyl-sn-glycerol 3-phosphate + Octadecanoyl-ACP (n-C18:0ACP) → acyl carrier protein + 1,2-dioctadecanoyl-sn-glycerol 3-phosphate | cytosol | 2.3.1.51 | SM7_RS04420 | -
glycerol-3-phosphate acyltransferase (C18:1) | Glycerol 3-phosphate + cis-octadec-11-enoyl-[acyl-carrier protein] (n-C18:1) → 1-octadec-11-enoyl-sn-glycerol 3-phosphate + acyl carrier protein | cytosol | 2.3.1.15 | SM7_RS10275 and SM7_RS17460 | -
1-octadec-7-enoyl-sn-glycerol 3-phosphate O-acyltransferase (n-C18:1) | 1-octadec-11-enoyl-sn-glycerol 3-phosphate + cis-octadec-11-enoyl-[acyl-carrier protein] (n-C18:1) → acyl carrier protein + 1,2-dioctadec-11-enoyl-sn-glycerol 3-phosphate | cytosol | 2.3.1.51 | SM7_RS04420 | -
CDP-diacylglycerol synthetase (n-C18:1) | CTP + proton + 1,2-dioctadec-11-enoyl-sn-glycerol 3-phosphate → CDP-1,2-dioctadec-11-enoylglycerol + Diphosphate | cytosol | 2.7.7.41 | SM7_RS14850 | -
Phosphatidylglycerol synthase (n-C18:1) | CDP-1,2-dioctadec-11-enoylglycerol + Glycerol 3-phosphate → CMP + proton + Phosphatidylglycerophosphate (dioctadec-11-enoyl, n-C18:1) | cytosol | 2.7.8.5 | SM7_RS11805 or SM7_RS09100 | -
anteisopentadecanoyl-glycerol-3-phosphate O-acyltransferase | fa4coa,Anteiso-C15:0 CoA Anteisopentadecanoyl-CoA + Glycerol 3-phosphate + proton → 1-anteisopentadecanoyl-sn-glycerol 3-phosphate (12-methyl-tetradecanoyl, anteiso-C15) + Coenzyme A | cytosol | 2.3.1.15 | SM7_RS17460 and SM7_RS10275 | -
anteisopentadecanoyl-1-acylglycerol-3-phosphate O-acyltransferase | 1-anteisopentadecanoyl-sn-glycerol 3-phosphate (12-methyl-tetradecanoyl, anteiso-C15) + fa4coa,Anteiso-C15:0 CoA Anteisopentadecanoyl-CoA → Coenzyme A + proton + 1,2-dianteisopentadecanoyl-sn-glycerol 3-phosphate (12-methyl-tetradecanoyl, anteiso-C15) | cytosol | 2.3.1.51 | SM7_RS04420 | -
anteisopentadecanoyl-phosphatidate cytidylyltransferase | CTP + proton + 1,2-dianteisopentadecanoyl-sn-glycerol 3-phosphate (12-methyl-tetradecanoyl, anteiso-C15) → CDP-1,2-dianteisopentadecanoylglycerol (12-methyl-tetradecanoyl, anteiso-C15) + Diphosphate | cytosol | 2.7.7.41 | SM7_RS14850 | -
anteisopentadecanoyl-CDPdiacylglycerolsn-glycerol-3-phosphate 3-phosphatidyltransferase | CDP-1,2-dianteisopentadecanoylglycerol (12-methyl-tetradecanoyl, anteiso-C15) + Glycerol 3-phosphate → CMP + proton + Phosphatidylglycerophosphate (12-methyl-tetradecanoyl, anteiso-C15) | cytosol | 2.7.8.5 | SM7_RS11805 or SM7_RS09100 | -
anteisoheptadecanoyl-glycerol-3-phosphate O-acyltransferase | fa12coa,Anteiso-C17:0 CoA Anteisoheptadecanoyl-CoA + Glycerol 3-phosphate → 1-anteisoheptadecanoyl-sn-glycerol 3-phosphate (14-methyl-hexadecanoyl, anteiso-C17) + Coenzyme A | cytosol | 2.3.1.15 | SM7_RS10275 and SM7_RS17460 | -
anteisoheptadecanoyl-1-acylglycerol-3-phosphate O-acyltransferase | 1-anteisoheptadecanoyl-sn-glycerol 3-phosphate (14-methyl-hexadecanoyl, anteiso-C17) + fa12coa,Anteiso-C17:0 CoA Anteisoheptadecanoyl-CoA → Coenzyme A + 1,2-dianteisoheptadecanoyl-sn-glycerol 3-phosphate (14-methyl-hexadecanoyl, anteiso-C17) | cytosol | 2.3.1.51 | SM7_RS04420 | -
anteisoheptadecanoyl-phosphatidate cytidylyltransferase | CTP + proton + 1,2-dianteisoheptadecanoyl-sn-glycerol 3-phosphate (14-methyl-hexadecanoyl, anteiso-C17) → CDP-1,2-dianteisoheptadecanoylglycerol (14-methyl-hexadecanoyl, anteiso-C17) + Diphosphate | cytosol | 2.7.7.41 | SM7_RS14850 | -
anteisoheptadecanoyl-CDPdiacylglycerolsn-glycerol-3-phosphate 3-phosphatidyltransferase | CDP-1,2-dianteisoheptadecanoylglycerol (14-methyl-hexadecanoyl, anteiso-C17) + Glycerol 3-phosphate → CMP + proton + Phosphatidylglycerophosphate (14-methyl-hexadecanoyl, anteiso-C17) | cytosol | 2.7.8.5 | SM7_RS11805 or SM7_RS09100 | -
anteisoheptadecanoyl-Phosphatidylglycerophosphate phosphohydrolase | Water + Phosphatidylglycerophosphate (14-methyl-hexadecanoyl, anteiso-C17) → Phosphatidylglycerol (14-methyl-hexadecanoyl, anteiso-C17) + hydrogenphosphate | cytosol | 3.1.3.27 | - | -
anteisoheptadecanoyl-CDPdiacylglycerol-serine O-phosphatidyltransferase | CDP-1,2-dianteisoheptadecanoylglycerol (14-methyl-hexadecanoyl, anteiso-C17) + L-serine → CMP + proton + Phosphatidylserine (14-methyl-hexadecanoyl, anteiso-C17) | cytosol | 2.7.8.8 | - | -
anteisoheptadecanoyl-phosphatidylserine decarboxylase | proton + Phosphatidylserine (14-methyl-hexadecanoyl, anteiso-C17) → Carbon dioxide + Phosphatidylethanolamine (14-methyl-hexadecanoyl, anteiso-C17) | cytosol | 4.1.1.65 | - | -
anteisoheptadecanoyl-phosphatidic acid phosphatase | Water + 1,2-dianteisoheptadecanoyl-sn-glycerol 3-phosphate (14-methyl-hexadecanoyl, anteiso-C17) → 1,2-Dianteisoheptadecanoyl-sn-glycerol + hydrogenphosphate | cytosol | 3.1.3.4 | - | -
anteisoheptadecanoyl-UDP-glucosyltransferase (monoglucosyl) | 1,2-Dianteisoheptadecanoyl-sn-glycerol + UDPglucose ⇌ proton + Monoglucosyl-1,2 dianteisoheptadecanoylglycerol + UDP | cytosol | - | - | -
anteisoheptadecanoyl-UDP-glucosyltransferase (diglucosyl) | Monoglucosyl-1,2 dianteisoheptadecanoylglycerol + UDPglucose ⇌ Diglucosyl-1,2 dianteisoheptadecanoylglycerol + proton + UDP | cytosol | - | - | -
anteisoheptadecanoyl-Diacylglycerol kinase | 1,2-Dianteisoheptadecanoyl-sn-glycerol + ATP → ADP + proton + 1,2-dianteisoheptadecanoyl-sn-glycerol 3-phosphate (14-methyl-hexadecanoyl, anteiso-C17) | cytosol | 2.7.1.107 | SM7_RS13875 | -
isotetradecanoyl-glycerol-3-phosphate O-acyltransferase | Glycerol 3-phosphate + proton + fa1coa,Iso-C14:0 CoA Isotetradecanoyl-CoA → 1-isotetradecanoyl-sn-glycerol 3-phosphate (12-methyl-tridecanoyl, iso-C14) + Coenzyme A | cytosol | 2.3.1.15 | SM7_RS17460 and SM7_RS10275 | -
isotetradecanoyl-1-acylglycerol-3-phosphate O-acyltransferase | 1-isotetradecanoyl-sn-glycerol 3-phosphate (12-methyl-tridecanoyl, iso-C14) + fa1coa,Iso-C14:0 CoA Isotetradecanoyl-CoA → Coenzyme A + proton + 1,2-diisotetradecanoyl-sn-glycerol 3-phosphate (12-methyl-tridecanoyl, iso-C14) | cytosol | 2.3.1.51 | SM7_RS04420 | -
isotetradecanoyl-phosphatidate cytidylyltransferase | CTP + proton + 1,2-diisotetradecanoyl-sn-glycerol 3-phosphate (12-methyl-tridecanoyl, iso-C14) → CDP-1,2-diisotetradecanoylglycerol (12-methyl-tridecanoyl, iso-C14) + Diphosphate | cytosol | 2.7.7.41 | SM7_RS14850 | -
isotetradecanoyl-CDPdiacylglycerolsn-glycerol-3-phosphate 3-phosphatidyltransferase | CDP-1,2-diisotetradecanoylglycerol (12-methyl-tridecanoyl, iso-C14) + Glycerol 3-phosphate → CMP + proton + Phosphatidylglycerophosphate (12-methyltridecanoyl, iso-C14) | cytosol | 2.7.8.5 | SM7_RS11805 or SM7_RS09100 | -
isopentadecanoyl-glycerol-3-phosphate O-acyltransferase | Glycerol 3-phosphate + proton + fa3coa,Iso-C15:0 CoA Isopentadecanoyl-CoA → 1-isopentadecanoyl-sn-glycerol 3-phosphate (13-methyl-tetradecanoyl, iso-C15) + Coenzyme A | cytosol | 2.3.1.15 | SM7_RS10275 and SM7_RS17460 | -
isopentadecanoyl-1-acylglycerol-3-phosphate O-acyltransferase | 1-isopentadecanoyl-sn-glycerol 3-phosphate (13-methyl-tetradecanoyl, iso-C15) + fa3coa,Iso-C15:0 CoA Isopentadecanoyl-CoA → Coenzyme A + proton + 1,2-diisopentadecanoyl-sn-glycerol 3-phosphate (13-methyl-tetradecanoyl, iso-C15) | cytosol | 2.3.1.51 | SM7_RS04420 | -
isopentadecanoyl-phosphatidate cytidylyltransferase | CTP + proton + 1,2-diisopentadecanoyl-sn-glycerol 3-phosphate (13-methyl-tetradecanoyl, iso-C15) → CDP-1,2-diisopentadecanoylglycerol (13-methyl-tetradecanoyl, iso-C15) + Diphosphate | cytosol | 2.7.7.41 | SM7_RS14850 | -
isopentadecanoyl-CDPdiacylglycerolsn-glycerol-3-phosphate 3-phosphatidyltransferase | CDP-1,2-diisopentadecanoylglycerol (13-methyl-tetradecanoyl, iso-C15) + Glycerol 3-phosphate → CMP + proton + Phosphatidylglycerophosphate (13-methyltetradecanoyl, iso-C15) | cytosol | 2.7.8.5 | SM7_RS09100 or SM7_RS11805 | -
isohexadecanoyl-glycerol-3-phosphate O-acyltransferase | Glycerol 3-phosphate + proton + fa6coa,Iso-C16:0 CoA Isohexadecanoyl-CoA → 1-isohexadecanoyl-sn-glycerol 3-phosphate (14-methyl-pentadecanoyl, iso-C16) + Coenzyme A | cytosol | 2.3.1.15 | SM7_RS10275 and SM7_RS17460 | -
isohexadecanoyl-1-acylglycerol-3-phosphate O-acyltransferase | 1-isohexadecanoyl-sn-glycerol 3-phosphate (14-methyl-pentadecanoyl, iso-C16) + fa6coa,Iso-C16:0 CoA Isohexadecanoyl-CoA → Coenzyme A + proton + 1,2-diisohexadecanoyl-sn-glycerol 3-phosphate (14-methyl-pentadecanoyl, iso-C16) | cytosol | 2.3.1.51 | SM7_RS04420 | -
isohexadecanoyl-phosphatidate cytidylyltransferase | CTP + proton + 1,2-diisohexadecanoyl-sn-glycerol 3-phosphate (14-methyl-pentadecanoyl, iso-C16) → CDP-1,2-diisohexadecanoylglycerol (14-methyl-pentadecanoyl, iso-C16) + Diphosphate | cytosol | 2.7.7.41 | SM7_RS14850 | -
isohexadecanoyl-CDPdiacylglycerolsn-glycerol-3-phosphate 3-phosphatidyltransferase | CDP-1,2-diisohexadecanoylglycerol (14-methyl-pentadecanoyl, iso-C16) + Glycerol 3-phosphate → CMP + proton + Phosphatidylglycerophosphate (14-methylpentadecanoyl, iso-C16) | cytosol | 2.7.8.5 | SM7_RS11805 or SM7_RS09100 | -
isoheptadecanoyl-glycerol-3-phosphate O-acyltransferase | Glycerol 3-phosphate + fa11coa, Iso-C17:0 CoA Isoheptadecanoyl-CoA → 1-isoheptadecanoyl-sn-glycerol 3-phosphate (15-methyl-hexadecanoyl, iso-C17) + Coenzyme A | cytosol | 2.3.1.15 | SM7_RS10275 and SM7_RS17460 | -
isoheptadecanoyl-1-acylglycerol-3-phosphate O-acyltransferase | 1-isoheptadecanoyl-sn-glycerol 3-phosphate (15-methyl-hexadecanoyl, iso-C17) + fa11coa, Iso-C17:0 CoA Isoheptadecanoyl-CoA → Coenzyme A + 1,2-diisoheptadecanoyl-sn-glycerol 3-phosphate (15-methyl-hexadecanoyl, iso-C17) | cytosol | 2.3.1.51 | SM7_RS04420 | -
isoheptadecanoyl-phosphatidate cytidylyltransferase | CTP + proton + 1,2-diisoheptadecanoyl-sn-glycerol 3-phosphate (15-methyl-hexadecanoyl, iso-C17) → CDP-1,2-diisoheptadecanoylglycerol (15-methyl-hexadecanoyl, iso-C17) + Diphosphate | cytosol | 2.7.7.41 | SM7_RS14850 | -
isoheptadecanoyl-CDPdiacylglycerolsn-glycerol-3-phosphate 3-phosphatidyltransferase | CDP-1,2-diisoheptadecanoylglycerol (15-methyl-hexadecanoyl, iso-C17) + Glycerol 3-phosphate → CMP + proton + Phosphatidylglycerophosphate (15-methyl-hexadecanoyl, iso-C17) | cytosol | 2.7.8.5 | SM7_RS11805 or SM7_RS09100 | -
isoheptadecanoyl-Phosphatidylglycerophosphate phosphohydrolase | Water + Phosphatidylglycerophosphate (15-methyl-hexadecanoyl, iso-C17) → Phosphatidylglycerol (15-methyl-hexadecanoyl, iso-C17) + hydrogenphosphate | cytosol | 3.1.3.27 | - | -
isoheptadecanoyl-CDPdiacylglycerol-serine O-phosphatidyltransferase | CDP-1,2-diisoheptadecanoylglycerol (15-methyl-hexadecanoyl, iso-C17) + L-serine → CMP + proton + Phosphatidylserine (15-methyl-hexadecanoyl, iso-C17) | cytosol | 2.7.8.8 | - | -
isoheptadecanoyl-phosphatidylserine decarboxylase | proton + Phosphatidylserine (15-methyl-hexadecanoyl, iso-C17) → Carbon dioxide + Phosphatidylethanolamine (15-methyl-hexadecanoyl, iso-C17) | cytosol | 4.1.1.65 | - | -
isoheptadecanoyl-phosphatidic acid phosphatase | Water + 1,2-diisoheptadecanoyl-sn-glycerol 3-phosphate (15-methyl-hexadecanoyl, iso-C17) → 1,2-Diisoheptadecanoyl-sn-glycerol + hydrogenphosphate | cytosol | 3.1.3.4 | - | -
isoheptadecanoyl-Diacylglycerol kinase | 1,2-Diisoheptadecanoyl-sn-glycerol + ATP → ADP + proton + 1,2-diisoheptadecanoyl-sn-glycerol 3-phosphate (15-methyl-hexadecanoyl, iso-C17) | cytosol | 2.7.1.107 | SM7_RS13875 | -
glycerol-3-phosphate cytidylyltransferase | CTP + Glycerol 3-phosphate + proton → CDPglycerol + Diphosphate | cytosol | 2.7.7.39 | - | -
Glycerol-3-Phosphate Dehydrogenase (NAD) | Glycerol 3-phosphate + Nicotinamide adenine dinucleotide ⇌ Dihydroxyacetone phosphate + proton + Nicotinamide adenine dinucleotide - reduced | cytosol | 1.1.1.94 | SM7_RS07590 or SM7_RS13710 | -
glycerol-3-phosphate dehydrogenase (NADP) | Glycerol 3-phosphate + Nicotinamide adenine dinucleotide phosphate → Dihydroxyacetone phosphate + proton + Nicotinamide adenine dinucleotide phosphate - reduced | cytosol | 1.1.1.94 | SM7_RS13710 or SM7_RS07590 | -
glycerol 3 phosphate oxidase | Glycerol 3-phosphate + O2 → Dihydroxyacetone phosphate + Hydrogen peroxide | cytosol | 1.1.3.21 | SM7_RS09115 | -
Phosphatidylserine syntase (n-C18:0) | CDP-1,2-dioctadecanoylglycerol + L-serine → CMP + proton + phosphatidylserine (dioctadecanoyl, n-C18:0) | cytosol | 2.7.8.8 | - | -
Phosphatidylserine decarboxylase (n-C18:0) | proton + phosphatidylserine (dioctadecanoyl, n-C18:0) → Carbon dioxide + phosphatidylethanolamine (dioctadecanoyl, n-C18:0) | cytosol | 4.1.1.65 | - | -
apolipoprotein N acyl transferase | Acetyl-CoA + Water + 2,3,4,5-Tetrahydrodipicolinate ⇌ N Acetyl L 2 amino 6 oxopimelate + Coenzyme A | cytosol | 2.3.1.- | 1157473.3.2983.peg | -
diacylglycerol kinase (n-C12:0) | 1,2-Diacyl-sn-glycerol (didodecanoyl, n-C12:0) + ATP → ADP + proton + 1,2-didodecanoyl-sn-glycerol 3-phosphate | cytosol | 2.7.1.107 | SM7_RS13875 | -
diacylglycerol kinase (n-C14:0) | 1,2-Diacyl-sn-glycerol (ditetradecanoyl, n-C14:0) + ATP → ADP + proton + 1,2-ditetradecanoyl-sn-glycerol 3-phosphate | cytosol | 2.7.1.107 | SM7_RS13875 | -
diacylglycerol kinase (n-C14:1) | 1,2-Diacyl-sn-glycerol (ditetradec-7-enoyl, n-C14:1) + ATP → ADP + proton + 1,2-ditetradec-7-enoyl-sn-glycerol 3-phosphate | cytosol | 2.7.1.107 | SM7_RS13875 | -
diacylglycerol kinase (n-C16:0) | 1,2-Diacyl-sn-glycerol (dihexadecanoyl, n-C16:0) + ATP → ADP + proton + 1,2-dihexadecanoyl-sn-glycerol 3-phosphate | cytosol | 2.7.1.107 | SM7_RS13875 | -
diacylglycerol kinase (n-C16:1) | 1,2-Diacyl-sn-glycerol (dihexadec-9-enoyl, n-C16:1) + ATP → ADP + proton + 1,2-dihexadec-9-enoyl-sn-glycerol 3-phosphate | cytosol | 2.7.1.107 | SM7_RS13875 | -
diacylglycerol kinase (n-C18:0) | 1,2-Diacyl-sn-glycerol (dioctadecanoyl, n-C18:0) + ATP → ADP + proton + 1,2-dioctadecanoyl-sn-glycerol 3-phosphate | cytosol | 2.7.1.107 | SM7_RS13875 | -
diacylglycerol kinase (n-C18:1) | 1,2-Diacyl-sn-glycerol (dioctadec-11-enoyl, n-C18:1) + ATP → ADP + proton + 1,2-dioctadec-11-enoyl-sn-glycerol 3-phosphate | cytosol | 2.7.1.107 | SM7_RS13875 | -
Glycerophosphodiester Phosphodiesterase (Glycerophosphocholine) | sn-Glycero-3-phosphocholine + Water → Choline + Glycerol 3-phosphate + proton | cytosol | 3.1.4.2, 3.1.4.46 | SM7_RS14600 or SM7_RS12925 | -
Glycerophosphodiester phosphodiesterase (Glycerophosphoethanolamine) | sn-Glycero-3-phosphoethanolamine + Water → Ethanolamine + Glycerol 3-phosphate + proton | cytosol | 3.1.4.46 | SM7_RS14600 or SM7_RS12925 | -
Glycerophosphodiester phosphodiesterase (Glycerophosphoglycerol) | Glycerophosphoglycerol + Water → Glycerol 3-phosphate + Glycerol + proton | cytosol | 3.1.4.46 | SM7_RS12925 or SM7_RS14600 | -
anteisopentadecanoyl-Diacylglycerol kinase | 1,2-Dianteisopentadecanoyl-sn-glycerol + ATP → ADP + proton + 1,2-dianteisopentadecanoyl-sn-glycerol 3-phosphate (12-methyl-tetradecanoyl, anteiso-C15) | cytosol | 2.7.1.107 | SM7_RS13875 | -
isohexadecanoyl-Diacylglycerol kinase | 1,2-Diisohexadecanoyl-sn-glycerol + ATP → ADP + proton + 1,2-diisohexadecanoyl-sn-glycerol 3-phosphate (14-methyl-pentadecanoyl, iso-C16) | cytosol | 2.7.1.107 | SM7_RS13875 | -
isopentadecanoyl-Diacylglycerol kinase | 1,2-Diisopentadecanoyl-sn-glycerol + ATP → ADP + proton + 1,2-diisopentadecanoyl-sn-glycerol 3-phosphate (13-methyl-tetradecanoyl, iso-C15) | cytosol | 2.7.1.107 | SM7_RS13875 | -
isotetradecanoyl-Diacylglycerol kinase | 1,2-Diisotetradecanoyl-sn-glycerol + ATP → ADP + proton + 1,2-diisotetradecanoyl-sn-glycerol 3-phosphate (12-methyl-tridecanoyl, iso-C14) | cytosol | 2.7.1.107 | SM7_RS13875 | -

Genes: SM7_RS09275, SM7_RS08170, SM7_RS04420, 1157473.3.2983.peg, SM7_RS13640, SM7_RS17820, SM7_RS13875, SM7_RS14850, SM7_RS10275, SM7_RS17460, SM7_RS07590, SM7_RS13710, SM7_RS09115, SM7_RS15665, SM7_RS15670, SM7_RS07430, SM7_RS09120, SM7_RS14600, SM7_RS12925, SM7_RS11805, SM7_RS09100

Subsystem: Glycerophospholipid metabolism